# Phosphonate and phosphinate metabolism - Klebsiella pneumoniae JM45
KEGG pathway kpj00440
Organism: Klebsiella pneumoniae JM45 (Prokaryotes > Bacteria > Enterobacteria > Klebsiella)
Projected from a reference pathway through KEGG orthologs, so not all of it need apply to this organism.
Class: Metabolism > Metabolism of other amino acids

Natural products containing carbon-phosphorous bonds, so-called C-P compounds, are derivatives of phosphonate and phosphinate with substitution of alkyl group for hydrogen of phosphorus-hydrogen bonds. C-P compounds have been found in many organisms, but only protists and bacteria, mostly Actinobacteria, have biosynthetic capacity. A common reaction in the biosynthetic pathway is C-P bond forming reaction from phosphoenolpyruvate (PEP) to phosphonopyruvate (PnPy) catalyzed by PEP phosphomutase. 2-Aminoethylphosphonate (AEP) is the most abundant C-P compound in the natural world. AEP derivatives include phosphonoprotein, phosphonoglycan, and phosphonolipid. Other known C-P compounds are bioactive substances used in medicine (antibiotics) and agriculture (herbicide) such as fosfomycin, FR-33289, rhizocticin, and bialaphos.

Reactions:
  Phosphonoacetaldehyde => Acetaldehyde. Phosphonoacetaldehyde + H2O <=> Acetaldehyde + Orthophosphate (R00747, EC 3.11.1.1). Catalysed by phosphonoacetaldehyde hydrolase: N559_0076.
  Methylphosphonate => alpha-D-Ribose 1-methylphosphonate 5-triphosphate. ATP + Methylphosphonate <=> alpha-D-Ribose 1-methylphosphonate 5-triphosphate + Adenine (R10185, EC 2.7.8.37). Catalysed by alpha-D-ribose 1-methylphosphonate 5-triphosphate synthase subunit PhnL: N559_4800; alpha-D-ribose 1-methylphosphonate 5-triphosphate synthase subunit PhnI: N559_4797; alpha-D-ribose 1-methylphosphonate 5-triphosphate synthase subunit PhnH: N559_4796; alpha-D-ribose 1-methylphosphonate 5-triphosphate synthase subunit PhnG: N559_4795.
  alpha-D-Ribose 1-methylphosphonate 5-triphosphate => alpha-D-Ribose 1-methylphosphonate 5-phosphate. alpha-D-Ribose 1-methylphosphonate 5-triphosphate + H2O <=> alpha-D-Ribose 1-methylphosphonate 5-phosphate + Diphosphate (R10186, EC 3.6.1.63). Catalysed by alpha-D-ribose 1-methylphosphonate 5-triphosphate diphosphatase: N559_4801.
  alpha-D-Ribose 1-methylphosphonate 5-phosphate => Methane + alpha-D-Ribose 1,2-cyclic phosphate 5-phosphate. alpha-D-Ribose 1-methylphosphonate 5-phosphate + S-Adenosyl-L-methionine + Reduced acceptor <=> alpha-D-Ribose 1,2-cyclic phosphate 5-phosphate + Methane + L-Methionine + 5'-Deoxyadenosine + Acceptor (R10204, EC 4.7.1.1). Catalysed by alpha-D-ribose 1-methylphosphonate 5-phosphate C-P lyase: N559_4798.
  alpha-D-Ribose 1,2-cyclic phosphate 5-phosphate => D-Ribose 1,5-bisphosphate. alpha-D-Ribose 1,2-cyclic phosphate 5-phosphate + H2O <=> D-Ribose 1,5-bisphosphate (R10205, EC 3.1.4.55). Catalysed by phosphoribosyl 1,2-cyclic phosphate phosphodiesterase: N559_4803.
  2-Aminoethylphosphonate => Phosphonoacetaldehyde. 2-Aminoethylphosphonate + Pyruvate <=> Phosphonoacetaldehyde + L-Alanine (R04152, EC 2.6.1.37). Catalysed by 2-aminoethylphosphonate-pyruvate transaminase: N559_0077.
